A KEGG organism pathway
Organism: Chlamydia trachomatis B/Jali20/OT (Prokaryotes > Bacteria > Chlamydiota > Chlamydia) (part 1 of 3)
The steps and any description are KEGG's general ones. This genome's genes are matched to them by orthology.

[Reaction sequence 1]
1) Acetyl-[acyl-carrier protein] + Malonyl-[acyl-carrier protein] <=> Acetoacetyl-[acp]. Acetyl-[acyl-carrier protein] + Malonyl-[acyl-carrier protein] <=> Acetoacetyl-[acp] + CO2 + Acyl-carrier protein (R04355, EC 2.3.1.179). Catalysed by 3-oxoacyl-[acyl-carrier-protein] synthase II: fabF (JALI_7751).
2) Acetoacetyl-[acp] <=> (3R)-3-Hydroxybutanoyl-[acyl-carrier protein]. (3R)-3-Hydroxybutanoyl-[acyl-carrier protein] + NADP+ <=> Acetoacetyl-[acp] + NADPH + H+ (R04533, EC 1.1.1.100). Catalysed by 3-oxoacyl-[acyl-carrier protein] reductase: fabG (JALI_2321).
3) (3R)-3-Hydroxybutanoyl-[acyl-carrier protein] <=> But-2-enoyl-[acyl-carrier protein]. (3R)-3-Hydroxybutanoyl-[acyl-carrier protein] <=> But-2-enoyl-[acyl-carrier protein] + H2O (R04428, EC 4.2.1.59). Catalysed by 3-hydroxyacyl-[acyl-carrier-protein] dehydratase: fabZ (JALI_5351).
4) But-2-enoyl-[acyl-carrier protein] <=> Butyryl-[acp]. Butyryl-[acp] + NAD+ <=> But-2-enoyl-[acyl-carrier protein] + NADH + H+ (R04429, EC 1.3.1.9). Catalysed by enoyl-[acyl-carrier protein] reductase I: fabI (JALI_1031). Alternatively: Butyryl-[acp] + NADP+ <=> But-2-enoyl-[acyl-carrier protein] + NADPH + H+ (R04430, EC 1.3.1.10). Catalysed by enoyl-[acyl-carrier protein] reductase I: fabI.
5) Butyryl-[acp] + Malonyl-[acyl-carrier protein] <=> 3-Oxohexanoyl-[acp]. Butyryl-[acp] + Malonyl-[acyl-carrier protein] <=> 3-Oxohexanoyl-[acp] + CO2 + Acyl-carrier protein (R04952, EC 2.3.1.179). Catalysed by 3-oxoacyl-[acyl-carrier-protein] synthase II: fabF.
6) 3-Oxohexanoyl-[acp] <=> (3R)-3-Hydroxyhexanoyl-[acyl-carrier protein]. (3R)-3-Hydroxyhexanoyl-[acyl-carrier protein] + NADP+ <=> 3-Oxohexanoyl-[acp] + NADPH + H+ (R04953, EC 1.1.1.100). Catalysed by 3-oxoacyl-[acyl-carrier protein] reductase: fabG.
7) (3R)-3-Hydroxyhexanoyl-[acyl-carrier protein] <=> trans-Hex-2-enoyl-[acp]. (3R)-3-Hydroxyhexanoyl-[acyl-carrier protein] <=> trans-Hex-2-enoyl-[acp] + H2O (R04954, EC 4.2.1.59). Catalysed by 3-hydroxyacyl-[acyl-carrier-protein] dehydratase: fabZ.
8) trans-Hex-2-enoyl-[acp] <=> Hexanoyl-[acp]. Hexanoyl-[acp] + NAD+ <=> trans-Hex-2-enoyl-[acp] + NADH + H+ (R04955, EC 1.3.1.9). Catalysed by enoyl-[acyl-carrier protein] reductase I: fabI. Alternatively: Hexanoyl-[acp] + NADP+ <=> trans-Hex-2-enoyl-[acp] + NADPH + H+ (R04956, EC 1.3.1.10). Catalysed by enoyl-[acyl-carrier protein] reductase I: fabI.
9) Hexanoyl-[acp] + Malonyl-[acyl-carrier protein] <=> 3-Oxooctanoyl-[acp]. Hexanoyl-[acp] + Malonyl-[acyl-carrier protein] <=> 3-Oxooctanoyl-[acp] + CO2 + Acyl-carrier protein (R04957, EC 2.3.1.179). Catalysed by 3-oxoacyl-[acyl-carrier-protein] synthase II: fabF.
10) 3-Oxooctanoyl-[acp] <=> (3R)-3-Hydroxyoctanoyl-[acyl-carrier protein]. (3R)-3-Hydroxyoctanoyl-[acyl-carrier protein] + NADP+ <=> 3-Oxooctanoyl-[acp] + NADPH + H+ (R04536, EC 1.1.1.100). Catalysed by 3-oxoacyl-[acyl-carrier protein] reductase: fabG.
11) (3R)-3-Hydroxyoctanoyl-[acyl-carrier protein] <=> trans-Oct-2-enoyl-[acp]. (3R)-3-Hydroxyoctanoyl-[acyl-carrier protein] <=> trans-Oct-2-enoyl-[acp] + H2O (R04537, EC 4.2.1.59). Catalysed by 3-hydroxyacyl-[acyl-carrier-protein] dehydratase: fabZ.
12) trans-Oct-2-enoyl-[acp] <=> Octanoyl-[acp]. Octanoyl-[acp] + NAD+ <=> trans-Oct-2-enoyl-[acp] + NADH + H+ (R04958, EC 1.3.1.9). Catalysed by enoyl-[acyl-carrier protein] reductase I: fabI. Alternatively: Octanoyl-[acp] + NADP+ <=> trans-Oct-2-enoyl-[acp] + NADPH + H+ (R04959, EC 1.3.1.10). Catalysed by enoyl-[acyl-carrier protein] reductase I: fabI.
13) Octanoyl-[acp] + Malonyl-[acyl-carrier protein] <=> 3-Oxodecanoyl-[acp]. Octanoyl-[acp] + Malonyl-[acyl-carrier protein] <=> 3-Oxodecanoyl-[acp] + CO2 + Acyl-carrier protein (R04960, EC 2.3.1.179). Catalysed by 3-oxoacyl-[acyl-carrier-protein] synthase II: fabF.
14) 3-Oxodecanoyl-[acp] <=> (3R)-3-Hydroxydecanoyl-[acyl-carrier protein]. (3R)-3-Hydroxydecanoyl-[acyl-carrier protein] + NADP+ <=> 3-Oxodecanoyl-[acp] + NADPH (R04534, EC 1.1.1.100). Catalysed by 3-oxoacyl-[acyl-carrier protein] reductase: fabG.
15) (3R)-3-Hydroxydecanoyl-[acyl-carrier protein] <=> trans-Dec-2-enoyl-[acp]. (3R)-3-Hydroxydecanoyl-[acyl-carrier protein] <=> trans-Dec-2-enoyl-[acp] + H2O (R04535, EC 4.2.1.59). Catalysed by 3-hydroxyacyl-[acyl-carrier-protein] dehydratase: fabZ.
16) trans-Dec-2-enoyl-[acp] <=> Decanoyl-[acp]. Decanoyl-[acp] + NAD+ <=> trans-Dec-2-enoyl-[acp] + NADH + H+ (R04961, EC 1.3.1.9). Catalysed by enoyl-[acyl-carrier protein] reductase I: fabI. Alternatively: Decanoyl-[acp] + NADP+ <=> trans-Dec-2-enoyl-[acp] + NADPH + H+ (R04962, EC 1.3.1.10). Catalysed by enoyl-[acyl-carrier protein] reductase I: fabI.
17) Decanoyl-[acp] + Malonyl-[acyl-carrier protein] <=> 3-Oxododecanoyl-[acp]. Decanoyl-[acp] + Malonyl-[acyl-carrier protein] <=> 3-Oxododecanoyl-[acp] + CO2 + Acyl-carrier protein (R04963, EC 2.3.1.179). Catalysed by 3-oxoacyl-[acyl-carrier-protein] synthase II: fabF.
18) 3-Oxododecanoyl-[acp] <=> (3R)-3-Hydroxydodecanoyl-[acyl-carrier protein]. (3R)-3-Hydroxydodecanoyl-[acyl-carrier protein] + NADP+ <=> 3-Oxododecanoyl-[acp] + NADPH + H+ (R04964, EC 1.1.1.100). Catalysed by 3-oxoacyl-[acyl-carrier protein] reductase: fabG.
19) (3R)-3-Hydroxydodecanoyl-[acyl-carrier protein] <=> trans-Dodec-2-enoyl-[acp]. (3R)-3-Hydroxydodecanoyl-[acyl-carrier protein] <=> trans-Dodec-2-enoyl-[acp] + H2O (R04965, EC 4.2.1.59). Catalysed by 3-hydroxyacyl-[acyl-carrier-protein] dehydratase: fabZ.
20) trans-Dodec-2-enoyl-[acp] <=> Dodecanoyl-[acyl-carrier protein]. Dodecanoyl-[acyl-carrier protein] + NAD+ <=> trans-Dodec-2-enoyl-[acp] + NADH + H+ (R04724, EC 1.3.1.9). Catalysed by enoyl-[acyl-carrier protein] reductase I: fabI. Alternatively: Dodecanoyl-[acyl-carrier protein] + NADP+ <=> trans-Dodec-2-enoyl-[acp] + NADPH + H+ (R04725, EC 1.3.1.10). Catalysed by enoyl-[acyl-carrier protein] reductase I: fabI.
21) Dodecanoyl-[acyl-carrier protein] + Malonyl-[acyl-carrier protein] <=> 3-Oxotetradecanoyl-[acp]. Dodecanoyl-[acyl-carrier protein] + Malonyl-[acyl-carrier protein] <=> 3-Oxotetradecanoyl-[acp] + CO2 + Acyl-carrier protein (R04726, EC 2.3.1.179). Catalysed by 3-oxoacyl-[acyl-carrier-protein] synthase II: fabF.
22) 3-Oxotetradecanoyl-[acp] <=> (3R)-3-Hydroxytetradecanoyl-[acyl-carrier protein]. (3R)-3-Hydroxytetradecanoyl-[acyl-carrier protein] + NADP+ <=> 3-Oxotetradecanoyl-[acp] + NADPH + H+ (R04566, EC 1.1.1.100). Catalysed by 3-oxoacyl-[acyl-carrier protein] reductase: fabG.
23) (3R)-3-Hydroxytetradecanoyl-[acyl-carrier protein] <=> trans-Tetradec-2-enoyl-[acp]. (3R)-3-Hydroxytetradecanoyl-[acyl-carrier protein] <=> trans-Tetradec-2-enoyl-[acp] + H2O (R04568, EC 4.2.1.59). Catalysed by 3-hydroxyacyl-[acyl-carrier-protein] dehydratase: fabZ.
24) trans-Tetradec-2-enoyl-[acp] <=> Tetradecanoyl-[acp]. Tetradecanoyl-[acp] + NAD+ <=> trans-Tetradec-2-enoyl-[acp] + NADH + H+ (R04966, EC 1.3.1.9). Catalysed by enoyl-[acyl-carrier protein] reductase I: fabI. Alternatively: Tetradecanoyl-[acp] + NADP+ <=> trans-Tetradec-2-enoyl-[acp] + NADPH + H+ (R04967, EC 1.3.1.10). Catalysed by enoyl-[acyl-carrier protein] reductase I: fabI.
25) Tetradecanoyl-[acp] + Malonyl-[acyl-carrier protein] <=> 3-Oxohexadecanoyl-[acp]. Tetradecanoyl-[acp] + Malonyl-[acyl-carrier protein] <=> 3-Oxohexadecanoyl-[acp] + CO2 + Acyl-carrier protein (R04968, EC 2.3.1.179). Catalysed by 3-oxoacyl-[acyl-carrier-protein] synthase II: fabF.
26) 3-Oxohexadecanoyl-[acp] <=> (3R)-3-Hydroxypalmitoyl-[acyl-carrier protein]. (3R)-3-Hydroxypalmitoyl-[acyl-carrier protein] + NADP+ <=> 3-Oxohexadecanoyl-[acp] + NADPH + H+ (R04543, EC 1.1.1.100). Catalysed by 3-oxoacyl-[acyl-carrier protein] reductase: fabG.
27) (3R)-3-Hydroxypalmitoyl-[acyl-carrier protein] <=> trans-Hexadec-2-enoyl-[acp]. (3R)-3-Hydroxypalmitoyl-[acyl-carrier protein] <=> trans-Hexadec-2-enoyl-[acp] + H2O (R04544, EC 4.2.1.59). Catalysed by 3-hydroxyacyl-[acyl-carrier-protein] dehydratase: fabZ.
28) trans-Hexadec-2-enoyl-[acp] <=> Hexadecanoyl-[acp]. Hexadecanoyl-[acp] + NAD+ <=> trans-Hexadec-2-enoyl-[acp] + NADH + H+ (R04969, EC 1.3.1.9). Catalysed by enoyl-[acyl-carrier protein] reductase I: fabI. Alternatively: Hexadecanoyl-[acp] + NADP+ <=> trans-Hexadec-2-enoyl-[acp] + NADPH + H+ (R04970, EC 1.3.1.10). Catalysed by enoyl-[acyl-carrier protein] reductase I: fabI.

[Reaction sequence 2]
1) beta-D-Glucose 6-phosphate <=> D-Glucono-1,5-lactone 6-phosphate. beta-D-Glucose 6-phosphate + NADP+ <=> D-Glucono-1,5-lactone 6-phosphate + NADPH + H+ (R02736, EC 1.1.1.363, 1.1.1.49). Catalysed by glucose-6-phosphate 1-dehydrogenase: zwf (JALI_1791). Alternatively: beta-D-Glucose 6-phosphate + NAD+ <=> D-Glucono-1,5-lactone 6-phosphate + NADH + H+ (R10907, EC 1.1.1.363). Catalysed by glucose-6-phosphate 1-dehydrogenase: zwf.
2) D-Glucono-1,5-lactone 6-phosphate <=> 6-Phospho-D-gluconate. D-Glucono-1,5-lactone 6-phosphate + H2O <=> 6-Phospho-D-gluconate (R02035, EC 3.1.1.31). Catalysed by 6-phosphogluconolactonase: devB (JALI_1801).
3) 6-Phospho-D-gluconate <=> D-Ribulose 5-phosphate. 6-Phospho-D-gluconate + NADP+ <=> D-Ribulose 5-phosphate + CO2 + NADPH + H+ (R01528, EC 1.1.1.44). Catalysed by 6-phosphogluconate dehydrogenase: gnd (JALI_0621). Alternatively: 6-Phospho-D-gluconate + NAD+ <=> D-Ribulose 5-phosphate + CO2 + NADH + H+ (R10221, EC 1.1.1.343). Catalysed by 6-phosphogluconate dehydrogenase: gnd.
4) D-Ribulose 5-phosphate <=> D-Xylulose 5-phosphate (R01529, EC 5.1.3.1). Catalysed by ribulose-phosphate 3-epimerase: araD (JALI_1201).
5) From the product of step 3: D-Ribulose 5-phosphate <=> D-Ribose 5-phosphate. D-Ribose 5-phosphate <=> D-Ribulose 5-phosphate (R01056, EC 5.3.1.6). Catalysed by ribose 5-phosphate isomerase A: rpiA (JALI_2071).
6) D-Ribose 5-phosphate + D-Xylulose 5-phosphate <=> Sedoheptulose 7-phosphate + D-Glyceraldehyde 3-phosphate. Sedoheptulose 7-phosphate + D-Glyceraldehyde 3-phosphate <=> D-Ribose 5-phosphate + D-Xylulose 5-phosphate (R01641, EC 2.2.1.1). Catalysed by transketolase: tktB (JALI_7551).
7) Sedoheptulose 7-phosphate + D-Glyceraldehyde 3-phosphate <=> D-Erythrose 4-phosphate + D-Fructose 6-phosphate (R08575, EC 2.2.1.2). Catalysed by transaldolase: tal (JALI_3081).
8) D-Erythrose 4-phosphate + D-Xylulose 5-phosphate <=> D-Fructose 6-phosphate + D-Glyceraldehyde 3-phosphate. D-Fructose 6-phosphate + D-Glyceraldehyde 3-phosphate <=> D-Erythrose 4-phosphate + D-Xylulose 5-phosphate (R01067, EC 2.2.1.1). Catalysed by transketolase: tktB.
9) D-Fructose 6-phosphate <=> alpha-D-Glucose 6-phosphate. alpha-D-Glucose 6-phosphate <=> D-Fructose 6-phosphate (R13199, EC 5.3.1.9). Catalysed by glucose-6-phosphate isomerase: pgi (JALI_3761).
10) alpha-D-Glucose 6-phosphate <=> beta-D-Glucose 6-phosphate (R02739, EC 5.3.1.9). Catalysed by glucose-6-phosphate isomerase: pgi.

[Reaction sequence 3]
1) L-Glutamate <=> L-Glutamyl-tRNA(Glu). tRNA(Glu) + L-Glutamate + ATP <=> L-Glutamyl-tRNA(Glu) + Diphosphate + AMP (R05578, EC 6.1.1.17). Catalysed by glutamyl-tRNA synthetase: gltX (JALI_4471).
2) L-Glutamyl-tRNA(Glu) <=> (S)-4-Amino-5-oxopentanoate. L-Glutamyl-tRNA(Glu) + NADPH + H+ <=> (S)-4-Amino-5-oxopentanoate + tRNA(Glu) + NADP+ (R04109, EC 1.2.1.70). Catalysed by glutamyl-tRNA reductase: hemA (JALI_6671).
3) (S)-4-Amino-5-oxopentanoate <=> 5-Aminolevulinate. 5-Aminolevulinate <=> (S)-4-Amino-5-oxopentanoate (R02272, EC 5.4.3.8). Catalysed by glutamate-1-semialdehyde 2,1-aminomutase: hemL (JALI_2041).
4) 5-Aminolevulinate <=> Porphobilinogen. 2 5-Aminolevulinate <=> Porphobilinogen + 2 H2O (R00036, EC 4.2.1.24). Catalysed by porphobilinogen synthase: hemB (JALI_6371).
5) Porphobilinogen <=> Hydroxymethylbilane. 4 Porphobilinogen + H2O <=> Hydroxymethylbilane + 4 Ammonia (R00084, EC 2.5.1.61). Catalysed by hydroxymethylbilane synthase: hemC (JALI_2941).
6) Hydroxymethylbilane <=> Uroporphyrinogen III. Hydroxymethylbilane <=> Uroporphyrinogen III + H2O (R03165, EC 4.2.1.75). Catalysed by uroporphyrinogen-III synthase: JALI_4341.
7) Uroporphyrinogen III <=> Coproporphyrinogen III. Uroporphyrinogen III <=> Coproporphyrinogen III + 4 CO2 (R03197, EC 4.1.1.37). Catalysed by uroporphyrinogen decarboxylase: hemE (JALI_7521).
8) Coproporphyrinogen III <=> Protoporphyrinogen IX. Coproporphyrinogen III + 2 S-Adenosyl-L-methionine <=> Protoporphyrinogen IX + 2 CO2 + 2 L-Methionine + 2 5'-Deoxyadenosine (R06895, EC 1.3.98.3). Catalysed by oxygen-independent coproporphyrinogen III oxidase: hemN (JALI_7511).
9) Protoporphyrinogen IX <=> Protoporphyrin. Protoporphyrinogen IX + 3 Oxygen <=> Protoporphyrin + 3 Hydrogen peroxide (R03222, EC 1.3.3.4). Catalysed by protoporphyrinogen/coproporphyrinogen III oxidase: hemG (JALI_7501).
10) Protoporphyrin <=> Heme. Protoporphyrin + Fe2+ <=> Heme + 2 H+ (R00310, EC 4.98.1.1). Catalysed by protoporphyrin/coproporphyrin ferrochelatase: hemZ (JALI_4871).

[Reaction sequence 4 (genes listed for only part of it)]
1) GTP <=> 2,5-Diamino-6-(5-phospho-D-ribosylamino)pyrimidin-4(3H)-one. GTP + 4 H2O <=> Formate + 2,5-Diamino-6-(5-phospho-D-ribosylamino)pyrimidin-4(3H)-one + 2 Orthophosphate (R00425, EC 3.5.4.25). Catalysed by 3,4-dihydroxy 2-butanone 4-phosphate synthase / GTP cyclohydrolase II: ribA (JALI_7361).
2) 2,5-Diamino-6-(5-phospho-D-ribosylamino)pyrimidin-4(3H)-one <=> Dihydroneopterin phosphate. 2,5-Diamino-6-(5-phospho-D-ribosylamino)pyrimidin-4(3H)-one <=> Dihydroneopterin phosphate + H2O (R11072, EC 4.2.1.160). Catalysed by 2,5-diamino-6-(5-phospho-D-ribosylamino)pyrimidin-4(3H)-one isomerase/dehydratase: trpC (JALI_3231).
3) Dihydroneopterin phosphate <=> 7,8-Dihydroneopterin. Reaction R04621. No gene is listed for this step.
4) 7,8-Dihydroneopterin <=> 6-(Hydroxymethyl)-7,8-dihydropterin. 7,8-Dihydroneopterin <=> Glycolaldehyde + 6-(Hydroxymethyl)-7,8-dihydropterin (R03504, EC 4.1.2.25). Catalysed by 7,8-dihydroneopterin aldolase/epimerase/oxygenase: folX (JALI_6181).
5) 6-(Hydroxymethyl)-7,8-dihydropterin <=> 6-Hydroxymethyl-7,8-dihydropterin diphosphate. ATP + 6-(Hydroxymethyl)-7,8-dihydropterin <=> AMP + 6-Hydroxymethyl-7,8-dihydropterin diphosphate (R03503, EC 2.7.6.3). Catalysed by 2-amino-4-hydroxy-6-hydroxymethyldihydropteridine diphosphokinase / dihydropteroate synthase: folP (JALI_6171).
6) From the product of step 4: 6-(Hydroxymethyl)-7,8-dihydropterin <=> Dihydropteroate. 6-(Hydroxymethyl)-7,8-dihydropterin + 4-Aminobenzoate <=> Dihydropteroate + H2O (R03066, EC 2.5.1.15). Catalysed by 2-amino-4-hydroxy-6-hydroxymethyldihydropteridine diphosphokinase / dihydropteroate synthase: folP.
7) From the product of step 5: 6-Hydroxymethyl-7,8-dihydropterin diphosphate <=> Dihydropteroate. 6-Hydroxymethyl-7,8-dihydropterin diphosphate + 4-Aminobenzoate <=> Diphosphate + Dihydropteroate (R03067, EC 2.5.1.15). Catalysed by 2-amino-4-hydroxy-6-hydroxymethyldihydropteridine diphosphokinase / dihydropteroate synthase: folP.
8) Dihydropteroate <=> Dihydrofolate. ATP + Dihydropteroate + L-Glutamate <=> ADP + Orthophosphate + Dihydrofolate (R02237, EC 6.3.2.12, 6.3.2.17). Catalysed by dihydrofolate synthase / folylpolyglutamate synthase: JALI_6151.
9) Dihydrofolate <=> Tetrahydrofolate. Tetrahydrofolate + NAD+ <=> Dihydrofolate + NADH + H+ (R00936, EC 1.5.1.3). Catalysed by dihydrofolate reductase: folA (JALI_6161). Alternatively: Tetrahydrofolate + NADP+ <=> Dihydrofolate + NADPH + H+ (R00939, EC 1.5.1.3). Catalysed by dihydrofolate reductase: folA.

[Reaction sequence 5]
1) ADP <=> dADP. dADP + Thioredoxin disulfide + H2O <=> Thioredoxin + ADP (R02017, EC 1.17.4.1). Catalysed by ribonucleoside-diphosphate reductase alpha chain: nrdA (JALI_8351); ribonucleoside-diphosphate reductase beta chain: nrdB (JALI_8361).
2) dADP <=> dATP. ATP + dADP <=> ADP + dATP (R01137, EC 2.7.4.6). Catalysed by nucleoside-diphosphate kinase: ndk (JALI_5031).
3) New starting compound: GDP <=> dGDP. dGDP + Thioredoxin disulfide + H2O <=> GDP + Thioredoxin (R02019, EC 1.17.4.1). Catalysed by ribonucleoside-diphosphate reductase alpha chain: nrdA; ribonucleoside-diphosphate reductase beta chain: nrdB.
4) dGDP <=> dGTP. ATP + dGDP <=> ADP + dGTP (R01857, EC 2.7.4.6). Catalysed by nucleoside-diphosphate kinase: ndk.
5) New starting compound: CDP <=> dCDP. dCDP + Thioredoxin disulfide + H2O <=> Thioredoxin + CDP (R02024, EC 1.17.4.1). Catalysed by ribonucleoside-diphosphate reductase alpha chain: nrdA; ribonucleoside-diphosphate reductase beta chain: nrdB.
6) dCDP <=> dCTP. ATP + dCDP <=> ADP + dCTP (R02326, EC 2.7.4.6). Catalysed by nucleoside-diphosphate kinase: ndk.
7) New starting compound: UDP <=> dUDP. dUDP + Thioredoxin disulfide + H2O <=> Thioredoxin + UDP (R02018, EC 1.17.4.1). Catalysed by ribonucleoside-diphosphate reductase alpha chain: nrdA; ribonucleoside-diphosphate reductase beta chain: nrdB.
8) dUDP <=> dUTP. ATP + dUDP <=> ADP + dUTP (R02331, EC 2.7.4.6). Catalysed by nucleoside-diphosphate kinase: ndk.

[Reaction sequence 6]
1) Phosphoenolpyruvate + D-Erythrose 4-phosphate <=> 2-Dehydro-3-deoxy-D-arabino-heptonate 7-phosphate. Phosphoenolpyruvate + D-Erythrose 4-phosphate + H2O <=> 2-Dehydro-3-deoxy-D-arabino-heptonate 7-phosphate + Orthophosphate (R01826, EC 2.5.1.54). Catalysed by 3-deoxy-7-phosphoheptulonate synthase: aroG (JALI_3801).
2) 2-Dehydro-3-deoxy-D-arabino-heptonate 7-phosphate <=> 3-Dehydroquinate. 2-Dehydro-3-deoxy-D-arabino-heptonate 7-phosphate <=> 3-Dehydroquinate + Orthophosphate (R03083, EC 4.2.3.4). Catalysed by 3-dehydroquinate synthase: aroB (JALI_3671).
3) 3-Dehydroquinate <=> 3-Dehydroshikimate. 3-Dehydroquinate <=> 3-Dehydroshikimate + H2O (R03084, EC 4.2.1.10). Catalysed by 3-dehydroquinate dehydratase / shikimate dehydrogenase: aroE (JALI_3681).
4) 3-Dehydroshikimate <=> Shikimate. Shikimate + NADP+ <=> 3-Dehydroshikimate + NADPH + H+ (R02413, EC 1.1.1.25). Catalysed by 3-dehydroquinate dehydratase / shikimate dehydrogenase: aroE.
5) Shikimate <=> Shikimate 3-phosphate. ATP + Shikimate <=> ADP + Shikimate 3-phosphate (R02412, EC 2.7.1.71). Catalysed by shikimate kinase: aroL (JALI_3651).
6) Shikimate 3-phosphate <=> 5-O-(1-Carboxyvinyl)-3-phosphoshikimate. Phosphoenolpyruvate + Shikimate 3-phosphate <=> Orthophosphate + 5-O-(1-Carboxyvinyl)-3-phosphoshikimate (R03460, EC 2.5.1.19). Catalysed by 3-phosphoshikimate 1-carboxyvinyltransferase: aroA (JALI_3641).
7) 5-O-(1-Carboxyvinyl)-3-phosphoshikimate <=> Chorismate. 5-O-(1-Carboxyvinyl)-3-phosphoshikimate <=> Chorismate + Orthophosphate (R01714, EC 4.2.3.5). Catalysed by chorismate synthase: aroC (JALI_3661).

[Reaction sequence 7]
1) Glycerone phosphate <=> D-Glyceraldehyde 3-phosphate. D-Glyceraldehyde 3-phosphate <=> Glycerone phosphate (R01015, EC 5.3.1.1). Catalysed by triosephosphate isomerase (TIM): tpiS (JALI_3241).
2) D-Glyceraldehyde 3-phosphate <=> 3-Phospho-D-glyceroyl phosphate. D-Glyceraldehyde 3-phosphate + Orthophosphate + NAD+ <=> 3-Phospho-D-glyceroyl phosphate + NADH + H+ (R01061, EC 1.2.1.12). Catalysed by glyceraldehyde 3-phosphate dehydrogenase (phosphorylating): gapA (JALI_5081).
3) 3-Phospho-D-glyceroyl phosphate <=> 3-Phospho-D-glycerate. ATP + 3-Phospho-D-glycerate <=> ADP + 3-Phospho-D-glyceroyl phosphate (R01512, EC 2.7.2.3). Catalysed by phosphoglycerate kinase: pgk (JALI_6981).
4) 3-Phospho-D-glycerate <=> 2-Phospho-D-glycerate. 2-Phospho-D-glycerate <=> 3-Phospho-D-glycerate (R01518, EC 5.4.2.11). Catalysed by 2,3-bisphosphoglycerate-dependent phosphoglycerate mutase: pgmA (JALI_7271).
5) 2-Phospho-D-glycerate <=> Phosphoenolpyruvate. 2-Phospho-D-glycerate <=> Phosphoenolpyruvate + H2O (R00658, EC 4.2.1.11). Catalysed by enolase 1/2/3: eno (JALI_5901).
6) Phosphoenolpyruvate <=> Pyruvate. ATP + Pyruvate <=> ADP + Phosphoenolpyruvate (R00200, EC 2.7.1.40). Catalysed by pyruvate kinase: pykF (JALI_3291).

[Reaction sequence 8]
1) UMP <=> UDP. ATP + UMP <=> ADP + UDP (R00158, EC 2.7.4.22). Catalysed by uridylate kinase: pyrH (JALI_6831).
2) UDP <=> UTP. ATP + UDP <=> ADP + UTP (R00156, EC 2.7.4.6). Catalysed by nucleoside-diphosphate kinase: ndk.
3) UTP <=> CTP. ATP + UTP + Ammonia <=> ADP + Orthophosphate + CTP (R00571, EC 6.3.4.2). Catalysed by CTP synthase: pyrG (JALI_1771). Alternatively: ATP + UTP + L-Glutamine + H2O <=> ADP + Orthophosphate + CTP + L-Glutamate (R00573, EC 6.3.4.2). Catalysed by CTP synthase: pyrG.
4) CTP <=> CDP. ATP + CDP <=> ADP + CTP (R00570, EC 2.7.4.6). Catalysed by nucleoside-diphosphate kinase: ndk.

[Reaction sequence 9 (genes listed for only part of it)]
1) Acetyl-CoA <=> Malonyl-CoA. ATP + Acetyl-CoA + HCO3- <=> ADP + Orthophosphate + Malonyl-CoA (R00742, EC 6.4.1.2). Catalysed by acetyl-CoA carboxylase, biotin carboxylase subunit: accC (JALI_1231); acetyl-CoA carboxylase carboxyl transferase subunit alpha: accA (JALI_2601); acetyl-CoA carboxylase carboxyl transferase subunit beta: accD (JALI_2881); acetyl-CoA carboxylase biotin carboxyl carrier protein: accB (JALI_1221).
2) Malonyl-CoA <=> Malonyl-[acyl-carrier protein]. Malonyl-CoA + Acyl-carrier protein <=> CoA + Malonyl-[acyl-carrier protein] (R01626, EC 2.3.1.39). Catalysed by [acyl-carrier-protein] S-malonyltransferase: fabD (JALI_2331).
3) From the substrate of step 1: Acetyl-CoA <=> Acetyl-[acyl-carrier protein]. Reaction R01624. No gene is listed for this step.
4) Acetyl-[acyl-carrier protein] + Malonyl-[acyl-carrier protein] <=> Acetoacetyl-[acp]. Reaction R04355 (fabF), as in step 1 of reaction sequence 1.
Alternative to steps 3-4: Acetyl-CoA + Malonyl-[acyl-carrier protein] <=> Acetoacetyl-[acp]. Acetyl-CoA + Malonyl-[acyl-carrier protein] <=> Acetoacetyl-[acp] + CoA + CO2 (R10707, EC 2.3.1.180). Catalysed by 3-oxoacyl-[acyl-carrier-protein] synthase III: fabH (JALI_2341).

[Reaction sequence 10]
1) D-Fructose 6-phosphate <=> D-Glucosamine 6-phosphate. L-Glutamine + D-Fructose 6-phosphate <=> L-Glutamate + D-Glucosamine 6-phosphate (R00768, EC 2.6.1.16). Catalysed by glutamine---fructose-6-phosphate transaminase (isomerizing): glmS (JALI_8241).
2) D-Glucosamine 6-phosphate <=> alpha-D-Glucosamine 1-phosphate. alpha-D-Glucosamine 1-phosphate <=> D-Glucosamine 6-phosphate (R02060, EC 5.4.2.10). Catalysed by phosphoglucosamine mutase: JALI_8231.
3) alpha-D-Glucosamine 1-phosphate <=> N-Acetyl-alpha-D-glucosamine 1-phosphate. Acetyl-CoA + alpha-D-Glucosamine 1-phosphate <=> CoA + N-Acetyl-alpha-D-glucosamine 1-phosphate (R05332, EC 2.3.1.157). Catalysed by glucosamine-1-phosphate N-acetyltransferase: glmU (JALI_6331).
4) N-Acetyl-alpha-D-glucosamine 1-phosphate <=> UDP-N-acetyl-alpha-D-glucosamine. UTP + N-Acetyl-alpha-D-glucosamine 1-phosphate <=> Diphosphate + UDP-N-acetyl-alpha-D-glucosamine (R00416, EC 2.7.7.23). Catalysed by UDP-N-acetylglucosamine/UDP-N-acetylgalactosamine diphosphorylase: JALI_7201.

[Reaction sequence 11]
1) Phosphatidate <=> CDP-diacylglycerol. CTP + Phosphatidate <=> Diphosphate + CDP-diacylglycerol (R01799, EC 2.7.7.41). Catalysed by phosphatidate cytidylyltransferase: cdsA (JALI_4531).
2) CDP-diacylglycerol <=> Phosphatidylserine. CDP-diacylglycerol + L-Serine <=> CMP + Phosphatidylserine (R01800, EC 2.7.8.8). Catalysed by CDP-diacylglycerol---serine O-phosphatidyltransferase: pssA (JALI_8341).
3) Phosphatidylserine <=> Phosphatidylethanolamine. Phosphatidylserine <=> Phosphatidylethanolamine + CO2 (R02055, EC 4.1.1.65). Catalysed by phosphatidylserine decarboxylase: psdD (JALI_7041).

[Reaction sequence 12 (genes listed for only part of it)]
1) D-Glucose 1-phosphate <=> UDP-glucose. Reaction R00289. No gene is listed for this step.
2) UDP-glucose <=> Amylose. Reaction R00292. No gene is listed for this step.
3) From the substrate of step 1: D-Glucose 1-phosphate <=> ADP-glucose. ATP + D-Glucose 1-phosphate <=> Diphosphate + ADP-glucose (R00948, EC 2.7.7.27). Catalysed by glucose-1-phosphate adenylyltransferase: glgC (JALI_4911).
4) ADP-glucose <=> Amylose. ADP-glucose + Amylose <=> ADP + Amylose (R02421, EC 2.4.1.21). Catalysed by starch synthase: glgA (JALI_8041).
5) Amylose <=> Starch (R02110, EC 2.4.1.18). Catalysed by 1,4-alpha-glucan branching enzyme: glgB (JALI_8771).

[Reaction sequence 13 (genes listed for only part of it)]
1) CO2 + D-Ribulose 1,5-bisphosphate <=> 3-Phospho-D-glycerate. Reaction R00024. No gene is listed for this step.
2) 3-Phospho-D-glycerate <=> 3-Phospho-D-glyceroyl phosphate. Reaction R01512 (pgk), as in step 3 of reaction sequence 7.
3) 3-Phospho-D-glyceroyl phosphate <=> D-Glyceraldehyde 3-phosphate. Reaction R01061 (gapA), as in step 2 of reaction sequence 7.
4) D-Glyceraldehyde 3-phosphate <=> Glycerone phosphate. Reaction R01015 (tpiS), as in step 1 of reaction sequence 7.
5) D-Glyceraldehyde 3-phosphate + Glycerone phosphate <=> D-Fructose 1,6-bisphosphate. D-Fructose 1,6-bisphosphate <=> Glycerone phosphate + D-Glyceraldehyde 3-phosphate (R01068, EC 4.1.2.13). Catalysed by fructose-bisphosphate aldolase, class I: dhnA (JALI_2091).
6) D-Fructose 1,6-bisphosphate <=> D-Fructose 6-phosphate. Reaction R00762. No gene is listed for this step.
7) D-Fructose 6-phosphate + D-Glyceraldehyde 3-phosphate <=> D-Erythrose 4-phosphate + D-Xylulose 5-phosphate. Reaction R01067 (tktB), as in step 8 of reaction sequence 2.
8) D-Erythrose 4-phosphate + Glycerone phosphate <=> Sedoheptulose 1,7-bisphosphate. Sedoheptulose 1,7-bisphosphate <=> Glycerone phosphate + D-Erythrose 4-phosphate (R01829, EC 4.1.2.13). Catalysed by fructose-bisphosphate aldolase, class I: dhnA.
9) From the product of step 7: D-Erythrose 4-phosphate + D-Fructose 6-phosphate <=> Sedoheptulose 7-phosphate + D-Glyceraldehyde 3-phosphate. Reaction R08575 (tal), as in step 7 of reaction sequence 2.
10) From the product of step 8: Sedoheptulose 1,7-bisphosphate <=> Sedoheptulose 7-phosphate. Reaction R01845. No gene is listed for this step.
11) Sedoheptulose 7-phosphate + D-Glyceraldehyde 3-phosphate <=> D-Ribose 5-phosphate + D-Xylulose 5-phosphate. Reaction R01641 (tktB), as in step 6 of reaction sequence 2.
12) D-Ribose 5-phosphate <=> D-Ribulose 5-phosphate. Reaction R01056 (rpiA), as in step 5 of reaction sequence 2.
13) From the product of step 11: D-Xylulose 5-phosphate <=> D-Ribulose 5-phosphate. Reaction R01529 (araD), as in step 4 of reaction sequence 2.
14) D-Ribulose 5-phosphate <=> D-Ribulose 1,5-bisphosphate. Reaction R01523. No gene is listed for this step.

[Reaction sequence 14 (genes listed for only part of it)]
1) GTP <=> 2,5-Diamino-6-(5-phospho-D-ribosylamino)pyrimidin-4(3H)-one. Reaction R00425 (ribA), as in step 1 of reaction sequence 4.
2) 2,5-Diamino-6-(5-phospho-D-ribosylamino)pyrimidin-4(3H)-one <=> 5-Amino-6-(5'-phosphoribosylamino)uracil. 2,5-Diamino-6-(5-phospho-D-ribosylamino)pyrimidin-4(3H)-one + H2O <=> 5-Amino-6-(5'-phosphoribosylamino)uracil + Ammonia (R03459, EC 3.5.4.26). Catalysed by diaminohydroxyphosphoribosylaminopyrimidine deaminase / 5-amino-6-(5-phosphoribosylamino)uracil reductase: ribD (JALI_7351).
3) 5-Amino-6-(5'-phosphoribosylamino)uracil <=> 5-Amino-6-(5'-phospho-D-ribitylamino)uracil. 5-Amino-6-(5'-phospho-D-ribitylamino)uracil + NADP+ <=> 5-Amino-6-(5'-phosphoribosylamino)uracil + NADPH + H+ (R03458, EC 1.1.1.193). Catalysed by diaminohydroxyphosphoribosylaminopyrimidine deaminase / 5-amino-6-(5-phosphoribosylamino)uracil reductase: ribD.
4) 5-Amino-6-(5'-phospho-D-ribitylamino)uracil <=> 5-Amino-6-(1-D-ribitylamino)uracil. Reaction R07280. No gene is listed for this step.
5) New starting compound: D-Ribulose 5-phosphate <=> L-3,4-Dihydroxybutan-2-one 4-phosphate. D-Ribulose 5-phosphate <=> L-3,4-Dihydroxybutan-2-one 4-phosphate + Formate (R07281, EC 4.1.99.12). Catalysed by 3,4-dihydroxy 2-butanone 4-phosphate synthase / GTP cyclohydrolase II: ribA.
6) 5-Amino-6-(1-D-ribitylamino)uracil + L-3,4-Dihydroxybutan-2-one 4-phosphate <=> 6,7-Dimethyl-8-(D-ribityl)lumazine. 5-Amino-6-(1-D-ribitylamino)uracil + L-3,4-Dihydroxybutan-2-one 4-phosphate <=> 6,7-Dimethyl-8-(D-ribityl)lumazine + 2 H2O + Orthophosphate (R04457, EC 2.5.1.78). Catalysed by 6,7-dimethyl-8-ribityllumazine synthase: ribH (JALI_7371).
7) 6,7-Dimethyl-8-(D-ribityl)lumazine <=> Riboflavin. 2 6,7-Dimethyl-8-(D-ribityl)lumazine <=> Riboflavin + 5-Amino-6-(1-D-ribitylamino)uracil (R00066, EC 2.5.1.9). Catalysed by riboflavin synthase: ribC (JALI_4041).

Name of this pathway: Metabolic pathways - Chlamydia trachomatis B/Jali20/OT
KEGG pathway ctj01100
Class: Pathway map
